A KEGG organism pathway
Organism: Bacillus anthracis A16R (Prokaryotes > Bacteria > Bacilli > Bacillus)
Derived from the reference map by orthology, which does not show that the pathway is active here.

[Interactions and regulation (reference wiring, genes placed by orthology)]
* A16R_43220 [ptsI] activates A16R_43230 [ptsH] by phosphorylation.
* A16R_43230 [ptsH] activates A16R_56390 [crr], A16R_05450 [nagE], A16R_08460 [scrA]/A16R_09180 [scrA], the complex of A16R_06970 [treB] + A16R_56390 [crr], the complex of A16R_08860 [celB] group (A16R_08860 [celB], A16R_25220 [celB], A16R_55190 [celB], A16R_55240 [celB]) + A16R_08850 [celA] group (A16R_08850 [celA], A16R_25210 [celA], A16R_55200 [celA], A16R_55250 [celA]) + A16R_08840 [celC]/A16R_55180 [celC]/A16R_55230 [celC] and A16R_43240 [ptsG] by phosphorylation.
* A16R_56390 [crr] is linked to D-Glucose 6-phosphate (relation type not given).
* A16R_43240 [ptsG] is linked to D-Glucose 6-phosphate (relation type not given).
* A16R_05450 [nagE] is linked to N-Acetyl-D-glucosamine 6-phosphate (relation type not given).
* A16R_56390 [crr] is linked to Maltose 6'-phosphate/D-Glucose 6-phosphate (relation type not given).
* A16R_08460 [scrA]/A16R_09180 [scrA] is linked to Sucrose 6-phosphate (relation type not given).
* A16R_56390 [crr] is linked to Arbutin 6-phosphate/Salicin 6-phosphate/6-Phospho-beta-D-glucosyl-(1,4)-D-glucose (relation type not given).
* A16R_56390 [crr] is linked to N-Acetylmuramic acid 6-phosphate (relation type not given).
* The complex of A16R_06970 [treB] + A16R_56390 [crr] is linked to alpha,alpha'-Trehalose 6-phosphate (relation type not given).
* The complex of A16R_08860 [celB] group + A16R_08850 [celA] group + A16R_08840 [celC]/A16R_55180 [celC]/A16R_55230 [celC] is linked to N,N'-Diacetylchitobiose 6'-phosphate/6-Phospho-beta-D-glucosyl-(1,4)-D-glucose (relation type not given).
* A16R_43230 [ptsH] activates A16R_38940 [fruA] by phosphorylation.
* D-Glucose is linked to A16R_56390 [crr] (relation type not given).
* A16R_38950 [fruK] is linked to beta-D-Fructose 1,6-bisphosphate (relation type not given).
* N-Acetyl-D-glucosamine is linked to A16R_05450 [nagE] (relation type not given).
* Maltose/D-Glucose is linked to A16R_56390 [crr] (relation type not given).
* D-Glucose/D-Glucoside is linked to A16R_43240 [ptsG] (relation type not given).
* Sucrose is linked to A16R_08460 [scrA]/A16R_09180 [scrA] (relation type not given).
* Arbutin/Salicin/Cellobiose is linked to A16R_56390 [crr] (relation type not given).
* alpha,alpha-Trehalose is linked to the complex of A16R_06970 [treB] + A16R_56390 [crr] (relation type not given).
* N-Acetylmuramate is linked to A16R_56390 [crr] (relation type not given).
* Cellobiose/Chitobiose is linked to the complex of A16R_08860 [celB] group + A16R_08850 [celA] group + A16R_08840 [celC]/A16R_55180 [celC]/A16R_55230 [celC] (relation type not given).

[Genes]
* A16R_43220: phosphoenolpyruvate--protein phosphotransferase [K08483; EC 2.7.3.9]
* A16R_43230: phosphocarrier protein HPr [K02784]
* A16R_43240: PTS glucose transporter subunit IICBA [K20118; EC 2.7.1.199]
* A16R_56390: PTS glucose transporter subunit IIA [K02777; EC 2.7.1.-]
* A16R_05450: PTS N-acetylglucosamine transporter subunit IIB [K02804; EC 2.7.1.193]
* A16R_04170: PTS transporter subunit IICB [K20108; EC 2.7.1.208]
* A16R_08460: PTS sucrose transporter subunit IIBC [K02810; EC 2.7.1.211]
* A16R_09180: PTS sugar transporter subunit IIC [K02810; EC 2.7.1.211]
* A16R_06970: trehalose permease IIC protein [K02819; EC 2.7.1.201]
* A16R_08840: PTS lactose/cellobiose transporter subunit IIA [K02759; EC 2.7.1.196, 2.7.1.205]
* A16R_55180: PTS lactose/cellobiose transporter subunit IIA [K02759; EC 2.7.1.196, 2.7.1.205]
* A16R_55230: PTS lactose/cellobiose transporter subunit IIA [K02759; EC 2.7.1.196, 2.7.1.205]
* A16R_08850: PTS sugar transporter subunit IIB [K02760; EC 2.7.1.196, 2.7.1.205]
* A16R_25210: PTS sugar transporter subunit IIB [K02760; EC 2.7.1.196, 2.7.1.205]
* A16R_55200: PTS sugar transporter subunit IIB [K02760; EC 2.7.1.196, 2.7.1.205]
* A16R_55250: PTS sugar transporter subunit IIB [K02760; EC 2.7.1.196, 2.7.1.205]
* A16R_08860: PTS cellbiose transporter subunit IIC [K02761]
* A16R_25220: PTS lactose transporter subunit IIC [K02761]
* A16R_55190: PTS system, cellobiose-specific IIC component [K02761]
* A16R_55240: PTS system, cellobiose-specific IIC component [K02761]
* A16R_38940: PTS fructose transporter subunit IIC [K02770; EC 2.7.1.202]
* A16R_38950: 1-phosphofructokinase [K00882; EC 2.7.1.56]

Name of this pathway: Phosphotransferase system (PTS) - Bacillus anthracis A16R
KEGG pathway banr02060
Class: Environmental Information Processing > Membrane transport
